Path2Models BMID000000141784: Biosynthesis of vancomycin group antibiotics
Organism: Legionella pneumophila subsp. pneumophila ATCC 43290
1 reaction and 1 gene.
The model assigns no subsystems; reactions are grouped by the KEGG pathway of their KEGG reaction, so a group may be only a fragment of its pathway. Arrows are two-way because the pipeline did not curate directions.

1. dTDPglucose 4,6-hydro-lyase, EC 4.2.1.46
   H2O + dTDP-4-dehydro-6-deoxy-alpha-D-glucose <=> dTDP-alpha-D-glucose  (intracellular)
   Genes: lp12_0771
   KEGG R06513